One subsystem of AGORA2 Enterococcus faecium EnGen0323, a genome-scale metabolic model of Enterococcus faecium EnGen0323, version 2.01: 18 reactions and 3 genes.

1. Hydrolysis of L-alanyl-L-aspartate, EC 3.4.11.23
   L-alanyl-L-aspartate + H2O <-> L-alanine + L-aspartate  (cytosol)
   Genes: UKO_RS05605 or UKO_RS06120 or UKO_RS15225

2. Hydrolysis of L-alanyl-L-glutamine, EC 3.4.11.23
   L-alanyl-L-glutamine + H2O <-> L-alanine + L-glutamine  (cytosol)
   Genes: UKO_RS05605 or UKO_RS06120 or UKO_RS15225

3. Hydrolysis of L-alanyl-L-glutamate, EC 3.4.11.23
   L-alanyl-L-glutamate + H2O <-> L-alanine + L-glutamate  (cytosol)
   Genes: UKO_RS05605 or UKO_RS06120 or UKO_RS15225

4. Hydrolysis of L-alanylglycine, EC 3.4.11.23
   L-alanylglycine + H2O <-> L-alanine + Glycine  (cytosol)
   Genes: UKO_RS05605 or UKO_RS06120 or UKO_RS15225

5. Hydrolysis of L-alanyl-L-histidine, EC 3.4.11.23
   L-alanyl-L-histidine + H2O <-> L-alanine + L-histidine  (cytosol)
   Genes: UKO_RS05605 or UKO_RS06120 or UKO_RS15225

6. Hydrolysis of L-alanyl-L-leucine, EC 3.4.11.23
   L-alanyl-L-leucine + H2O <-> L-alanine + L-leucine  (cytosol)
   Genes: UKO_RS05605 or UKO_RS06120 or UKO_RS15225

7. Hydrolysis of L-alanyl-L-threonine, EC 3.4.11.23
   L-alanyl-L-threonine + H2O <-> L-alanine + L-threonine  (cytosol)
   Genes: UKO_RS05605 or UKO_RS06120 or UKO_RS15225

8. Hydrolysis of L-methionyl-L-alanine, EC 3.4.11.23
   H2O + L-methionyl-L-alanine <-> L-alanine + L-methionine  (cytosol)
   Genes: UKO_RS05605 or UKO_RS06120 or UKO_RS15225

9. Hydrolysis of Glycyl-L-methionine, EC 3.4.11.23
   Glycyl-L-methionine + H2O <-> Glycine + L-methionine  (cytosol)
   Genes: UKO_RS05605 or UKO_RS06120 or UKO_RS15225

10. Hydrolysis of Glycyl-L-asparagine, EC 3.4.11.23
   Glycyl-L-asparagine + H2O <-> L-asparagine + Glycine  (cytosol)
   Genes: UKO_RS05605 or UKO_RS06120 or UKO_RS15225

11. Hydrolysis of Glycyl-L-aspartate, EC 3.4.11.23
   Glycyl-L-aspartate + H2O <-> L-aspartate + Glycine  (cytosol)
   Genes: UKO_RS05605 or UKO_RS06120 or UKO_RS15225

12. Hydrolysis of Glycyl-L-glutamine, EC 3.4.11.23
   Glycyl-L-glutamine + H2O <-> L-glutamine + Glycine  (cytosol)
   Genes: UKO_RS05605 or UKO_RS06120 or UKO_RS15225

13. Hydrolysis of Glycyl-L-glutamate, EC 3.4.11.23
   Glycyl-L-glutamate + H2O <-> L-glutamate + Glycine  (cytosol)
   Genes: UKO_RS05605 or UKO_RS06120 or UKO_RS15225

14. Hydrolysis of Glycylleucine, EC 3.4.11.2
   Glycylleucine + H2O <-> Glycine + L-leucine  (cytosol)
   Genes: UKO_RS05605 or UKO_RS06120 or UKO_RS15225

15. Hydrolysis of Glycylphenylalanine, EC 3.4.11.2
   Glycylphenylalanine + H2O <-> Glycine + L-phenylalanine  (cytosol)
   Genes: UKO_RS05605 or UKO_RS06120 or UKO_RS15225

16. Hydrolysis of Prolylglycine, EC 3.4.13.18
   Glycylproline + H2O <-> Glycine + L-proline  (cytosol)
   Genes: UKO_RS05605 or UKO_RS06120 or UKO_RS15225

17. Hydrolysis of Glycyl-L-tyrosine, EC 3.4.11.23
   Glycyl-L-tyrosine + H2O <-> Glycine + L-tyrosine  (cytosol)
   Genes: UKO_RS05605 or UKO_RS06120 or UKO_RS15225

18. Gly-Cys aminopeptidase
   Gly-Cys + H2O -> L-cysteine + Glycine  (cytosol)
   Genes: UKO_RS05605 or UKO_RS06120 or UKO_RS15225

Genes: UKO_RS05605, UKO_RS06120, UKO_RS15225

Subsystem: Peptide metabolism